One subsystem of The Consensus Genome-Scale Metabolic Model of Yeast (hongzhonglu/digital_cell_course), a genome-scale metabolic model of Saccharomyces cerevisiae S288C: 7 reactions and 6 genes.

reaction | equation | compartment | EC | gene rule | PMID
ornithine carbamoyltransferase | carbamoyl phosphate + ornithine -> H+ + L-citrulline + phosphate | cytoplasm | 2.1.3.3 | ARG3 [YJL088W] | -
argininosuccinate synthase | ATP + L-aspartate + L-citrulline <-> (N(omega)-L-arginino)succinic acid + AMP + diphosphate + H+ | cytoplasm | 6.3.4.5 | ARG1 [YOL058W] | 35347
argininosuccinate lyase | (N(omega)-L-arginino)succinic acid <-> fumarate + L-arginine | cytoplasm | 4.3.2.1 | ARG4 [YHR018C] | -
acetylglutamate kinase | ATP + N-acetyl-L-glutamate -> ADP + N-acetyl-L-gamma-glutamyl phosphate | mitochondrion | 1.2.1.38, 2.7.2.8 | ARG56 [YER069W] | -
N-acetyl-g-glutamyl-phosphate reductase | H+ + N-acetyl-L-gamma-glutamyl phosphate + NADPH -> 2-acetamido-5-oxopentanoate + NADP(+) + phosphate | mitochondrion | 1.2.1.38, 2.7.2.8 | ARG56 [YER069W] | -
acteylornithine transaminase | 2-acetamido-5-oxopentanoate + L-glutamate -> 2-oxoglutarate + N(2)-acetyl-L-ornithine | mitochondrion | 2.6.1.11 | ARG8 [YOL140W] | -
ornithine transacetylase | L-glutamate + N(2)-acetyl-L-ornithine -> N-acetyl-L-glutamate + ornithine | mitochondrion | 2.3.1.1, 2.3.1.35 | ARG7 [YMR062C] | -

Subsystem: Arginine biosynthesis